Pathway: O-Antigen nucleotide sugar biosynthesis - Endosymbiont of Bathymodiolus septemdierum
KEGG pathway ebh00541
Organism: Endosymbiont of Bathymodiolus septemdierum (Prokaryotes > Bacteria > other Gammaproteobacteria > unclassified Gammaproteobacteria)
The steps and any description are KEGG's general ones. This genome's genes are matched to them by orthology.
Class: Metabolism > Glycan biosynthesis and metabolism

The O-antigen is a repetitive glycan polymer with a repeat unit of two to six sugar residues, and comprises the outermost and immunogenic domain of the lipopolysaccharide (map00540). Most of the sugar residues are derived from nucleotide sugars and the genes for their biosynthesis seem to be well conserved among Gram-negative bacterial species. They include UDP-sugars synthesized from Glc-1P via UDP-Glc or from GlcNAc-1P via UDP-GlcNAc, GDP-sugars synthesized from Fru-6P via GDP-Man, and dTDP-sugars and CDP-sugars synthesized from Glc-1P via dTDP-Glc and CDP-Glc, respectively. CMP-sugars are also synthesized from UDP-GlcNAc. The O-antigen nucleotide sugar biosynthesis genes often form gene clusters with glycosyltransferase genes and other processing genes such as for translocation and polymerization.

[GDP-L-Fuc biosynthesis, GDP-Man => GDP-L-Fuc (module M01016, complete in this genome)]
(1) GDP-mannose => GDP-4-dehydro-6-deoxy-D-mannose. GDP-mannose <=> GDP-4-dehydro-6-deoxy-D-mannose + H2O (R00888, EC 4.2.1.47). Catalysed by GDPmannose 4,6-dehydratase: gmd (BSEPE_0690).
(2) GDP-4-dehydro-6-deoxy-D-mannose => GDP-L-fucose. GDP-L-fucose + NADP+ <=> GDP-4-dehydro-6-deoxy-D-mannose + NADPH + H+ (R05692, EC 1.1.1.271). Catalysed by GDP-L-fucose synthase: fcl (BSEPE_0691).

[dTDP-L-Rha biosynthesis, Glc-1P => dTDP-L-Rha (module M00793, partly present)]
(1) D-Glucose 1-phosphate => dTDP-glucose. dTTP + D-Glucose 1-phosphate <=> Diphosphate + dTDP-glucose (R02328, EC 2.7.7.24). Catalysed by glucose-1-phosphate thymidylyltransferase: rfbA (BSEPE_0838).
(2) dTDP-glucose => dTDP-4-oxo-6-deoxy-D-glucose. dTDP-glucose <=> dTDP-4-oxo-6-deoxy-D-glucose + H2O (R06513, EC 4.2.1.46). Catalysed by dTDP-glucose 4,6-dehydratase: rfbB (BSEPE_0841).
(3) dTDP-4-oxo-6-deoxy-D-glucose <=> dTDP-4-dehydro-beta-L-rhamnose (R06514, EC 5.1.3.13). Catalysed by dTDP-4-dehydrorhamnose 3,5-epimerase: rfbC (BSEPE_0839).
(4) dTDP-4-dehydro-beta-L-rhamnose => dTDP-L-rhamnose. Reaction R02777. No gene is listed for this step.

[Further reactions]
  CDP-4-dehydro-6-deoxy-D-glucose => CDP-4-dehydro-3,6-dideoxy-D-glucose. CDP-4-dehydro-3,6-dideoxy-D-glucose + NAD+ + H2O <=> CDP-4-dehydro-6-deoxy-D-glucose + NADH + H+ (R03391, EC 1.17.1.1). Catalysed by CDP-4-dehydro-6-deoxyglucose reductase, E3: BSEPE_0870, BSEPE_1118.
  CDP-4-dehydro-6-deoxy-D-glucose => CDP-4-dehydro-3,6-dideoxy-D-glucose. CDP-4-dehydro-3,6-dideoxy-D-glucose + NADP+ + H2O <=> CDP-4-dehydro-6-deoxy-D-glucose + NADPH + H+ (R03392, EC 1.17.1.1). Catalysed by CDP-4-dehydro-6-deoxyglucose reductase, E3: BSEPE_0870, BSEPE_1118.
  D-Mannose 1-phosphate <=> GDP-mannose. GTP + D-Mannose 1-phosphate <=> Diphosphate + GDP-mannose (R00885, EC 2.7.7.13). Catalysed by mannose-1-phosphate guanylyltransferase / mannose-6-phosphate isomerase: manC (BSEPE_0687).
  D-Glucose 1-phosphate <=> UDP-glucose. UTP + D-Glucose 1-phosphate <=> Diphosphate + UDP-glucose (R00289, EC 2.7.7.9). Catalysed by UTP--glucose-1-phosphate uridylyltransferase: galU (BSEPE_1282).
  N-Acetyl-alpha-D-glucosamine 1-phosphate => UDP-N-acetyl-alpha-D-glucosamine. UTP + N-Acetyl-alpha-D-glucosamine 1-phosphate <=> Diphosphate + UDP-N-acetyl-alpha-D-glucosamine (R00416, EC 2.7.7.23). Catalysed by bifunctional UDP-N-acetylglucosamine pyrophosphorylase / glucosamine-1-phosphate N-acetyltransferase: glmU (BSEPE_1507).

[Other genes on the map]
  galE (BSEPE_0706): UDP-glucose 4-epimerase [K01784; EC 5.1.3.2]

[Compounds on the reference map, across all species]
UDP-glucose; UDP-N-acetyl-alpha-D-glucosamine; UDP-alpha-D-galactose; D-Fructose 6-phosphate; GDP-mannose; D-Glucose 1-phosphate; CMP-N-acetylneuraminate; UDP-glucuronate; UDP-N-acetyl-D-galactosamine; N-Acetylneuraminate; D-Mannose 6-phosphate; GDP-L-fucose; CDP-glucose; UDP-D-galacturonate; D-Mannose 1-phosphate; N-Acetyl-D-mannosamine; dTDP-4-dehydro-beta-L-rhamnose; dTDP-glucose; UDP-N-acetyl-D-mannosamine; CDP-4-dehydro-6-deoxy-D-glucose; GDP-4-dehydro-6-deoxy-D-mannose; CDP-abequose; UDP-L-iduronate; GDP-6-deoxy-D-talose; GDP-6-deoxy-D-mannose; dTDP-6-deoxy-beta-L-talose; dTDP-L-rhamnose; CDP-3,6-dideoxy-D-glucose; CDP-3,6-dideoxy-D-mannose; UDP-alpha-D-galactofuranose; dTDP-4-amino-4,6-dideoxy-D-glucose; CDP-4-dehydro-3,6-dideoxy-D-glucose; dTDP-4-amino-4,6-dideoxy-D-galactose; N-Acetyl-alpha-D-glucosamine 1-phosphate; UDP-N-acetyl-2-amino-2-deoxy-D-glucuronate; UDP-2-acetamido-4-dehydro-2,6-dideoxyglucose; UDP-2-acetamido-4-amino-2,4,6-trideoxy-alpha-D-glucose; dTDP-4-acetamido-4,6-dideoxy-D-glucose; UDP-N-acetyl-D-mannosaminouronate; dTDP-D-fucose; dTDP-4-oxo-6-deoxy-D-glucose; dTDP-3-oxo-6-deoxy-D-glucose; dTDP-3-amino-3,6-dideoxy-D-glucose; UDP-N-acetyl-D-galactosaminuronic acid; CDP-4-dehydro-3,6-dideoxy-D-glucose epimer; CDP-ascarylose; UDP-2,3-diacetamido-2,3-dideoxy-alpha-D-glucuronate; UDP-2,3-diacetamido-2,3-dideoxy-alpha-D-mannuronate; UDP-2-acetamido-2,6-dideoxy-beta-L-arabino-hexos-4-ulose; dTDP-3-amino-3,6-dideoxy-alpha-D-galactopyranose; dTDP-3-dehydro-6-deoxy-alpha-D-galactopyranose; UDP-4-amino-4,6-dideoxy-N-acetyl-beta-L-altrosamine; UDP-2,4-bis(acetamido)-2,4,6-trideoxy-beta-L-altropyranose; 2,4-Bis(acetamido)-2,4,6-trideoxy-beta-L-altropyranose; Pseudaminic acid; CMP-pseudaminic acid; dTDP-3-acetamido-3,6-dideoxy-alpha-D-galactopyranose; UDP-2-acetamido-3-amino-2,3-dideoxy-alpha-D-glucuronate; UDP-2-acetamido-2-deoxy-alpha-D-ribo-hex-3-uluronate; dTDP-4-acetamido-4,6-dideoxy-alpha-D-galactose; GDP-4-dehydro-3,6-dideoxy-alpha-D-mannose; GDP-beta-L-colitose; GDP-4-amino-4,6-dideoxy-alpha-D-mannose; GDP-4-acetamido-4,6-dideoxy-alpha-D-mannose; dTDP-alpha-D-fucofuranose; UDP-2-acetamido-2,6-dideoxy-beta-L-talose; UDP-2-acetamido-2,6-dideoxy-beta-L-lyxo-4-hexulose; UDP-N-acetyl-beta-L-fucosamine; UDP-2-acetamido-2-deoxy-alpha-D-galacturonamide; UDP-2,3-dideoxy-2-acetamido-3-acetamidino-alpha-D-mannuronic acid; UDP-2-acetamido-4-(D-alanylamino)-2,4,6-trideoxy-alpha-D-glucopyranose; UDP-2-acetamido-4-(D-alanylamino)-2,4,6-trideoxy-alpha-D-mannopyranose; 2-Acetamido-4-(D-alanylamino)-2,4,6-trideoxy-D-mannopyranose; 5-N-Acetyl-7-N-(D-alanyl)-legionaminic acid; CMP-5-N-acetyl-7-N-(D-alanyl)-legionaminic acid; UDP-2,4-diacetamido-2,4,6-trideoxy-beta-L-idose; UDP-2,4-diacetamido-2,4,6-trideoxy-beta-L-gulose; 2,4-Diacetamido-2,4,6-trideoxy-beta-L-gulose; 5,7-Diacetamido-3,5,7,9-tetradeoxy-L-glycero-D-galacto-non-2-ulosonic acid; CMP-5,7-diacetamido-3,5,7,9-tetradeoxy-L-glycero-D-galacto-non-2-ulosonic acid; dTDP-3-acetamido-3,6-dideoxy-alpha-D-glucose; UDP-2-acetamido-2,6-dideoxy-beta-L-mannose; UDP-2-acetamido-2,6-dideoxy-beta-L-glucose; UDP-2-acetamido-2,6-dideoxy-alpha-D-galactose; UDP-2-acetamido-2,6-dideoxy-alpha-D-glucose; UDP-2,6-dideoxy-2-acetamidino-beta-L-galactose; UDP-4-amino-4,6-dideoxy-N-acetyl-beta-L-idosamine; GDP-N-formyl-alpha-D-perosamine; UDP-2-acetamido-4-amino-2,4,6-trideoxy-D-galactose; UDP-2-acetamido-2-deoxy-L-altruronic acid

[Modules complete in this genome]
  CMP-KDO biosynthesis, ribulose-5P => CMP-KDO (M00063)
  GDP-L-Fuc biosynthesis, GDP-Man => GDP-L-Fuc (M01016)

[Related pathways]
  Amino sugar and nucleotide sugar metabolism
